JX_bin_12_pep (JianfengLiu1/Biohydrogen_GEMs_iMeta): Folate Metabolism
Organism: an organism or community that the file does not name
11 reactions and 8 genes.
The model file names no subsystems; reactions are grouped by the subsystem or pathway that their identifiers have in BiGG, VMH, KEGG or MetaCyc, so a group may be only a fragment of its pathway.

- ATP + Formate + 5,6,7,8-Tetrahydrofolate => 10-Formyltetrahydrofolate + ADP + Phosphate in the cytosol. Formate-tetrahydrofolate ligase (EC 6.3.4.3), encoded by JX_bin_12_GM001637.
- H2O + 5,10-Methenyltetrahydrofolate <=> 10-Formyltetrahydrofolate + H+ in the cytosol. Methenyltetrahydrofolate cyclohydrolase (EC 1.5.1.15, 3.5.4.9), encoded by JX_bin_12_GM001180 or JX_bin_12_GM001181 or JX_bin_12_GM001182 or JX_bin_12_GM001637.
- Glycolaldehyde + H2O + NAD+ => Glycolate + 2 H+ + NADH in the cytosol. Glycolaldehyde dehydrogenase (EC 1.2.1.21), no gene assigned.
- 2 Amino 4 hydroxy 6 hydroxymethyl 7 8 dihydropteridine + ATP => 2 Amino 4 hydroxy 6 hydroxymethyl 7 8 dihydropteridine diphosphate + AMP + H+ in the cytosol. 2-amino-4-hydroxy-6-hydroxymethyldihydropteridine diphosphokinase, encoded by JX_bin_12_GM001771.
- 2 Amino 4 hydroxy 6 hydroxymethyl 7 8 dihydropteridine diphosphate + 4-Aminobenzoate => Dihydropteroate + Diphosphate in the cytosol. Dihydropteroate synthase (EC 2.5.1.15), encoded by JX_bin_12_GM001769.
- 5,10-Methylenetetrahydrofolate + NADP+ <=> 5,10-Methenyltetrahydrofolate + NADPH in the cytosol. Methylenetetrahydrofolate dehydrogenase (NADP) (EC 1.5.1.5), encoded by JX_bin_12_GM001180 or JX_bin_12_GM001181 or JX_bin_12_GM001182 or JX_bin_12_GM001637.
- H2O + 5,10-Methenyltetrahydrofolate => 5-Formyltetrahydrofolate + H+ in the cytosol. Tetrahydrofolate aminomethyltransferase (EC 2.1.2.10), encoded by JX_bin_12_GM001568.
- 5-Formyltetrahydrofolate + H+ => H2O + 5,10-Methenyltetrahydrofolate in the cytosol. Aminomethyltransferase (EC 2.1.2.10), no gene assigned.
- 5,10-Methylenetetrahydrofolate + NAD+ => 5,10-Methenyltetrahydrofolate + NADH in the cytosol. Methylenetetrahydrofolate dehydrogenase  NAD (EC 1.5.1.15), encoded by JX_bin_12_GM001180.
- 2 H+ + 5,10-Methylenetetrahydrofolate + NADH => 5-Methyltetrahydrofolate + NAD+ in the cytosol. 5,10-methylenetetrahydrofolate reductase (NADH) (EC 1.5.1.20), encoded by JX_bin_12_GM000942.
- 2 H+ + 5,10-Methylenetetrahydrofolate + NADPH => 5-Methyltetrahydrofolate + NADP+ in the cytosol. 5 10 methylenetetrahydrofolatereductase  NADPH (EC 1.5.1.20), encoded by JX_bin_12_GM000942.